A KEGG organism pathway
Organism: Bordetella sp. J329 (Prokaryotes > Bacteria > Betaproteobacteria > Bordetella)
Derived from the reference map by orthology, which does not show that the pathway is active here.

Reactions:
  3-Oxo-OPC8-CoA => OPC6-CoA. OPC6-CoA + Acetyl-CoA <=> CoA + 3-Oxo-OPC8-CoA (R07891, EC 2.3.1.16). Catalysed by acetyl-CoA acyltransferase: CBF45_01925, CBF45_11855.
  3-Oxo-OPC6-CoA => OPC4-CoA. OPC4-CoA + Acetyl-CoA <=> CoA + 3-Oxo-OPC6-CoA (R07895, EC 2.3.1.16). Catalysed by acetyl-CoA acyltransferase: CBF45_01925, CBF45_11855.
  3-Oxo-OPC4-CoA => (+)-7-Isojasmonic acid CoA. (+)-7-Isojasmonic acid CoA + Acetyl-CoA <=> CoA + 3-Oxo-OPC4-CoA (R07899, EC 2.3.1.16). Catalysed by acetyl-CoA acyltransferase: CBF45_01925, CBF45_11855.

Other genes on the map:
  CBF45_06580: acetyl-CoA acetyltransferase

This pathway is alpha-Linolenic acid metabolism - Bordetella sp. J329.
KEGG pathway boj00592
Class: Metabolism > Lipid metabolism
